One subsystem of 1395589.3 (emmamglass/PATHGENN), a genome-scale metabolic model of Leptospira interrogans serovar Linhai str. 56609: 17 reactions and 26 genes.
The model file names no subsystems; reactions are grouped by the subsystem or pathway that their identifiers have in BiGG, VMH, KEGG or MetaCyc, so a group may be only a fragment of its pathway.
The model names genes by KEGG entries, such as lagg:B0E33_10030. These are probably homologs, not this organism's own genes.

reaction | equation | compartment | EC | gene rule | PMID
2-phenylacetamide amidohydrolase | 2-Phenylacetamide + H2O + H+ <=> PACT + NH3 | cytosol | 3.5.1.4 | lagg:B0E33_10030 or fbt:D770_25305 or lic:LIC_12392 | -
Phenylacetate-Coa Ligase | ATP + CoA + PACT => PPi + AMP + 2 H+ + Phenylacetyl-CoA | cytosol | 6.2.1.30 | dwd:DSCW_47150 | -
Phenylacetyl-Coa:Oxygen Oxidoreductase (1,2-Epoxidizing) | Phenylacetyl-CoA + NADPH + O2 + H+ => 2-(1,2-Epoxy-1,2-dihydrophenyl)acetyl-CoA + H2O + NADP | cytosol | 1.14.13.149 | fse:DI487_07280 or bagr:BA6348_06555 | -
phenylacetyl-CoA:quinone oxidoreductase | 2 Chinone + H2O + Phenylacetyl-CoA <=> Phenylglyoxylyl-CoA + 2 Quinol | cytosol | 1.17.5.1 | tak:Tharo_1296 | -
phenylglyoxylyl-CoA hydrolase | H2O + Phenylglyoxylyl-CoA => Benzoylformate + CoA + H+ | cytosol | 3.1.2.25 | tak:Tharo_1296 | -
R09840 | H2O + Phenylacetyl-CoA => 2-phenylacetate + CoA + H+ | cytosol | 3.1.2.- | mpi:Mpet_2511 | -
Phenylpropanoate:NAD+ delta2-oxidoreductase | (E)-Cinnamate + NADH + H+ <=> Phenylpropanoate + NAD | cytosol | 1.3.1.31 | cbei:LF65_02094 | -
3-phenylpropanoate,NADH:oxygen oxidoreductase (2,3-hydroxylating) | NADH + O2 + H+ + Phenylpropanoate => cis-3-(3-carboxyethyl)-3,5-cyclohexadiene-1,2-diol + NAD | cytosol | 1.14.12.19 | lic:LIC_10633 | -
Aminephen-Rxn.P | Phenethylamine + H2O + O2 => alpha-Tolualdehyde + NH3 + H2O2 | cytosol | 1.4.3.21, 1.4.3.4, 1.4.3.6 | grs:C7S20_17155 or cthe:Chro_2389 | -
Phenylalanine Transaminase | Phenylpyruvate + L-Glutamate <=> L-Phenylalanine + 2-Oxoglutarate | cytosol | 2.6.1.1, 2.6.1.5, 2.6.1.57 | lis:LIL_11112 or lis:LIL_11915 or pho:PH0771 or kst:KSMBR1_2855 | -
2,3-Dehydroadipyl-Coa Hydratase | (3S)-3-Hydroxyadipyl-CoA <=> 5-Carboxy-2-pentenoyl-CoA + H2O | cytosol | 4.2.1.17 | lis:LIL_10573 or lie:LIF_A2699 or lil:LA_1032 | -
3-oxo-5,6-dehydrosuberyl-CoA thiolase | (5Z)-7-carboxy-3-oxohept-5-enoyl-CoA + CoA <=> Acetyl-CoA + 5-Carboxy-2-pentenoyl-CoA | cytosol | 2.3.1.16 | lie:LIF_A0748 or aalg:AREALGSMS7_02917 | -
Succinyl-CoA:acetyl-CoA C-acyltransferase | Acetyl-CoA + Succinyl-CoA <=> 3-Oxoadipyl-CoA + CoA | cytosol | 2.3.1.-, 2.3.1.16, 2.3.1.174 | lis:LIL_13378 or lis:LIL_11435 | -
2-(1,2-Epoxy-1,2-Dihydrophenyl)Acetyl-Coa Isomerase | 2-Oxepin-2(3H)-ylideneacetyl-CoA => 2-(1,2-Epoxy-1,2-dihydrophenyl)acetyl-CoA | cytosol | 5.3.3.18 | lie:LIF_A0748 or aalg:AREALGSMS7_02917 | -
Caffeoyl-CoA O-methyltransferase | Caffeoyl-CoA + S-Adenosyl-L-methionine <=> Feruloyl-CoA + S-Adenosyl-homocysteine + H+ | cytosol | 2.1.1.104 | npu:Npun_R3683 or hyj:FHG12_12845 | -
N-Benzoylglycine amidohydrolase | Hippurate + H2O <=> Glycine + Benzoate | cytosol | 3.5.1.32 | ngg:RG540_CH38170 | -
trans-Cinnamate,NADH:oxygen oxidoreductase (2,3-hydroxylating) | NADH + O2 + H+ + (E)-Cinnamate => cis-3-(3-Carboxyethenyl)-3,5-cyclohexadiene-1,2-diol + NAD | cytosol | 1.14.12.19 | lic:LIC_10633 | -

Genes: lagg:B0E33_10030, fbt:D770_25305, lic:LIC_12392, lis:LIL_13378, lis:LIL_11435, cbei:LF65_02094, grs:C7S20_17155, cthe:Chro_2389, lis:LIL_11112, lis:LIL_11915, pho:PH0771, kst:KSMBR1_2855, lis:LIL_10573, lie:LIF_A2699, lil:LA_1032, fse:DI487_07280, bagr:BA6348_06555, lie:LIF_A0748, aalg:AREALGSMS7_02917, npu:Npun_R3683, hyj:FHG12_12845, dwd:DSCW_47150, tak:Tharo_1296, ngg:RG540_CH38170, mpi:Mpet_2511, lic:LIC_10633

Subsystem: Phenylalanine metabolism